One subsystem of Model Exported from COBRA Toolbox (emilpaulitz/PCM), a genome-scale metabolic model of Arabidopsis thaliana: 3 reactions and 4 genes.

- Guanosine triphosphate + H+, proton + D-Mannose 1-phosphate -> Diphosphate, Pyrophosphate + GDP-mannose in the chloroplast. GTP:alpha-D-mannose-1-phosphate guanylyltransferase (EC 2.7.7.13), no gene assigned. Imported from aragem model, gpr from Uniprot
- GDP-mannose -> H2O, water + GDP-4-dehydro-6-deoxy-D-mannose in the chloroplast. GDP-alpha-D-mannose 4,6-hydro-lyase (GDP-4-dehydro-alpha-D-rhamnose-forming); (EC 4.2.1.47), encoded by Potri.005G116200 or Potri.007G013900 or GMD1. Evidence and GPR from Uniprot or BRENDA
- NADPH + H+, proton + GDP-4-dehydro-6-deoxy-D-mannose -> NADP+ + GDP-L-fucose in the chloroplast. GDP-L-fucose:NADP+ 4-oxidoreductase (3,5-epimerizing) (EC 1.1.1.271), encoded by A0A7G2DUG9. Imported from aragem model, gpr from Uniprot

Genes: A0A7G2DUG9, Potri.005G116200, Potri.007G013900, GMD1

Subsystem: Biosynthesis of various nucleotide sugars